Path2Models BMID000000140740: Biosynthesis of type II polyketide products
Organism: Burkholderia mallei (strain NCTC 10229)
2 reactions and 2 genes.
The model assigns no subsystems; reactions are grouped by the KEGG pathway of their KEGG reaction, so a group may be only a fragment of its pathway. Arrows are two-way because the pipeline did not curate directions.

1. 4-keto-anhydrotetracycline:FADH2 oxidoreductase (7-halogenating), EC 1.14.14.-
   2 H2O + FAD + 4-Dedimethylamine-4-oxo-anhydro-7-Cl-tetracycline <=> H(+) + FADH2 + dioxygen + Cl(-) + 4-Dedimethylamino-4-oxo-anhydrotetracycline  (intracellular)
   Genes: BMA10229_0442

2. FMNH2:NAD+ oxidoreductase, EC 1.5.1.-, 1.5.1.29, 1.5.1.39, 1.5.1.41, 1.5.1.42
   2 H(+) + NADH(2-) + flavin mononucleotide <=> FMNH2 + NAD(+)  (intracellular)
   Genes: BMA10229_0904